ARGININE AND PROLINE METABOLISM in an organism or community that the file does not name
Subsystem of Reduced_model_CF_ZeLa_P8_Bio147 (LewisLabUCSD/iCHO3K), a genome-scale metabolic model of an organism or community that the file does not name. It holds 27 reactions and 25 genes.

1. adenosylmethionine decarboxylase (ADMDC), EC 4.1.1.50
   proton + s-adenosyl-l-methionine -> s-adenosylmethioninamine + co2  (cytosol)
   Genes: Amd1 or LOC100769515

2. GAUGE-R10107
   l-argininium(1+) + proton + nicotinamide adenine dinucleotide - reduced + o2 <-> h2o + nicotinamide adenine dinucleotide + n-(omega)-hydroxyarginine  (cytosol)

3. L-Ornithine Carboxy-Lyase (Putrescine-Forming) (HMR_4422)
   proton + ornithine -> co2 + putrescine  (extracellular space)
   Genes: Odc1

4. 5'-methylthioadenosine phosphorylase (MTAP), EC 2.4.2.28
   phosphate + 5-methylthioadenosine -> 5-methylthio-5-deoxy-d-ribose 1-phosphate + adenine  (cytosol)
   Genes: Mtap

5. 5-methylthioribose-1-phosphate isomerase (MTRI), EC 5.3.1.23
   5-methylthio-5-deoxy-d-ribose 1-phosphate <-> 5-methylthio-5-deoxy-d-ribulose 1-phosphate  (cytosol)
   Genes: Mri1

6. 5-Methylthio-5-deoxy-D-ribulose 1-phosphate dehydratase (MDRPD), EC 4.2.1.109
   5-methylthio-5-deoxy-d-ribulose 1-phosphate -> h2o + 2,3-diketo-5-methylthio-1-phosphopentane  (cytosol)
   Genes: Apip

7. Enolase-phosphatase E1 (ENOPH), EC 3.1.3.77
   h2o + 2,3-diketo-5-methylthio-1-phosphopentane -> proton + 1,2-dihydroxy-5-(methylthio)pent-1-en-3-one + phosphate  (cytosol)
   Genes: Enoph1

8. 1;2-dihydroxy-3-keto-5-methylthiopentene dioxygenase (ARD), EC 1.13.11.54
   o2 + 1,2-dihydroxy-5-(methylthio)pent-1-en-3-one -> proton + 2-keto-4-methylthiobutyrate + formate  (cytosol)
   Genes: Adi1 or LOC100754671

9. 2-keto-4-methylthiobutyrate transamination (UNK2)
   2 proton + l-glutamine + 2-keto-4-methylthiobutyrate -> l-glutamate(1-) + l-methionine  (cytosol)

10. L-Arginine, NADPH:Oxygen Oxidoreductase (Nitric-Oxide-Forming) (r0145)
   2 l-argininium(1+) + 4 o2 + 3 nicotinamide adenine dinucleotide phosphate - reduced -> 2 l-citrulline + 4 h2o + 3 nicotinamide adenine dinucleotide phosphate + 2 nitric oxide  (cytosol)
   Genes: Nos2 or Nos1 or Nos3

11. Spermine oxidase (SMOX)
   h2o + o2 + spermine c10h30n4 -> hydrogen peroxide + spermidine + beta-aminopropion aldehyde  (cytosol)
   Genes: Smox

12. Spermidine acetyltransferase (RE1234C)
   acetyl-coa + spermidine -> proton + coenzyme a + n1-acetylspermidine  (cytosol)
   Genes: Sat2 or Sat1

13. L-glutamate 5-semialdehyde dehydratase, reversible, mitochondrial (G5SADrm)
   l-glutamate 5-semialdehyde -> h2o + proton + 1-pyrroline-5-carboxylate  (mitochondrion)

14. pyrroline-5-carboxylate reductase (m) (P5CRm), EC 1.5.1.2
   2 proton + nicotinamide adenine dinucleotide phosphate - reduced + 1-pyrroline-5-carboxylate -> l-proline + nicotinamide adenine dinucleotide phosphate  (mitochondrion)
   Genes: Pycr1 or Pycr2

15. L-Proline, 2-Oxoglutarate:Oxygen Oxidoreductase (4-Hydroxylating) (HMR_4777)
   2-oxoglutarate + o2 + l-proline -> co2 + trans 4 hydroxy l proline c5h9no3 + succinate  (mitochondrion)
   Genes: P4ha2 or P4ha1 or P4ha3

16. trans-4-Hydroxy-L-proline:NAD+ 5-oxidoreductase Arginine and proline metabolism EC:1.5.1.2 (HPROxm), EC 1.5.1.12
   nicotinamide adenine dinucleotide + trans 4 hydroxy l proline c5h9no3 <-> 2 proton + nicotinamide adenine dinucleotide - reduced + l 1 pyrroline 3 hydroxy 5 carboxylate c5h6no3  (mitochondrion)
   Genes: Pycr1 or Pycr2

17. trans-4-Hydroxy-L-proline:NAD+ 5-oxidoreductase Arginine and proline metabolism EC:1.5.1.2 (HPROym), EC 1.5.1.12
   trans 4 hydroxy l proline c5h9no3 + nicotinamide adenine dinucleotide phosphate <-> 2 proton + l 1 pyrroline 3 hydroxy 5 carboxylate c5h6no3 + nicotinamide adenine dinucleotide phosphate - reduced  (mitochondrion)
   Genes: Pycr1 or Pycr2

18. L-1-Pyrroline-3-hydroxy-5-carboxylate:NADP+ oxidoreductase Arginine and proline metabolism EC:1.5.1.12 (r0686), EC 1.2.1.88
   2 h2o + l 1 pyrroline 3 hydroxy 5 carboxylate c5h6no3 + nicotinamide adenine dinucleotide phosphate <-> proton + l erythro 4 hydroxyglutamate c5h8no5 + nicotinamide adenine dinucleotide phosphate - reduced  (mitochondrion)
   Genes: Aldh4a1

19. L-erythro-4-Hydroxyglutamate:2-oxoglutarate aminotransferase 2, mitochondrial (EHGLAT2m)
   oxaloacetate + l erythro 4 hydroxyglutamate c5h8no5 -> l-aspartate(1-) + 4 hydroxy 2 oxoglutarate c5h4o6  (mitochondrion)
   Genes: Got2

20. 2-dehydro-3-deoxy-phosphogluconate aldolase, mitochondrial (DDPGAm), EC 4.1.3.16, 4.1.3.42
   4 hydroxy 2 oxoglutarate c5h4o6 <-> glyoxylate + pyruvate  (mitochondrion)
   Genes: Hoga1

21. L-erythro-4-Hydroxyglutamate:2-oxoglutarate aminotransferase, mitochondrial (EHGLATm), EC 2.6.1.23
   2-oxoglutarate + l erythro 4 hydroxyglutamate c5h8no5 -> l-glutamate(1-) + 4 hydroxy 2 oxoglutarate c5h4o6  (mitochondrion)
   Genes: Got2

22. pyrroline-5-carboxylate reductase (m) (P5CRxm), EC 1.5.1.2, 1.5.99.8
   2 proton + nicotinamide adenine dinucleotide - reduced + 1-pyrroline-5-carboxylate -> nicotinamide adenine dinucleotide + l-proline  (mitochondrion)
   Genes: Pycr1 or Pycr2

23. L-Proline, 2-Oxoglutarate:Oxygen Oxidoreductase (4-Hydroxylating) (HMR_4776)
   o2 + 2-oxoglutarate + l-proline -> co2 + trans 4 hydroxy l proline c5h9no3 + succinate  (cytosol)
   Genes: P4ha2 or P4ha1 or P4ha3

24. trans-4-Hydroxy-L-proline:NAD+ 5-oxidoreductase Arginine and proline metabolism EC:1.5.1.2 (r0615)
   nicotinamide adenine dinucleotide + trans 4 hydroxy l proline c5h9no3 <-> 2 proton + nicotinamide adenine dinucleotide - reduced + l 1 pyrroline 3 hydroxy 5 carboxylate c5h6no3  (cytosol)
   Genes: Pycr2 or Pycr1

25. trans-4-Hydroxy-L-proline:NADP+ 5-oxidoreductase Arginine and proline metabolism EC:1.5.1.2 (r0617)
   nicotinamide adenine dinucleotide phosphate + trans 4 hydroxy l proline c5h9no3 <-> 2 proton + l 1 pyrroline 3 hydroxy 5 carboxylate c5h6no3 + nicotinamide adenine dinucleotide phosphate - reduced  (cytosol)
   Genes: Pycr2 or Pycr1

26. pyrroline-5-carboxylate reductase (P5CR), EC 1.5.1.2
   2 proton + 1-pyrroline-5-carboxylate + nicotinamide adenine dinucleotide phosphate - reduced -> nicotinamide adenine dinucleotide phosphate + l-proline  (cytosol)
   Genes: Pycr2 or Pycr3

27. Proline dehydrogenase (PROD2), EC 1.5.-.-, 1.5.99.8
   l-proline + flavin adenine dinucleotide oxidized -> proton + 1-pyrroline-5-carboxylate + flavin adenine dinucleotide reduced  (cytosol)
   Genes: Prodh2

Genes: Amd1, LOC100769515, Adi1, LOC100754671, Hoga1, Got2, Enoph1, Odc1, P4ha2, P4ha1, P4ha3, Pycr1, Pycr2, Apip, Mtap, Mri1, Pycr3, Prodh2, Nos2, Nos1, Nos3, Aldh4a1, Sat2, Sat1, Smox